One subsystem of 868129.3 (emmamglass/ProbioticsAndWomensHealth), a genome-scale metabolic model of Prevotella bivia DSM 20514: 3 reactions and 3 genes.
The model file names no subsystems; reactions are grouped by the subsystem or pathway that their identifiers have in BiGG, VMH, KEGG or MetaCyc, so a group may be only a fragment of its pathway.
Identifiers like pfus:ADJ77_06600 are KEGG genes, often of other species, which seem to stand in for this genome's matching genes.

reaction | equation | compartment | EC | gene rule | PMID
Glutamate Racemase | L-Glutamate <=> D-Glutamate | cytosol | 5.1.1.3 | pfus:ADJ77_06600 | -
UDP-N-acetylmuramoyl-L-alanine:D-glutamate ligase(ADP-forming) | UDP-N-acetylmuramoyl-L-alanine + ATP + D-Glutamate => UDP-N-acetylmuramoyl-L-alanyl-D-glutamate + ADP + Phosphate + H+ | cytosol | 6.3.2.9 | pmz:HMPREF0659_A5212 | -
UDP-N-acetylmuramate:L-alanine ligase (ADP-forming) | UDP-MurNAc + ATP + L-Alanine => ADP + Phosphate + H+ + UDP-N-acetylmuramoyl-L-alanine | cytosol | 6.3.2.8 | pje:CRM71_00970 | -

Genes: pfus:ADJ77_06600, pmz:HMPREF0659_A5212, pje:CRM71_00970

Subsystem: D-Glutamine and D-glutamate metabolism